One subsystem of 1262748.0 (lanl/friendlyNets), a genome-scale metabolic model of Bacteroides sp. CAG:709: 3 reactions.
The model file names no subsystems; reactions are grouped by the subsystem or pathway that their identifiers have in BiGG, VMH, KEGG or MetaCyc, so a group may be only a fragment of its pathway.

reaction | equation | compartment | EC | gene rule | PMID
RXN-9277 | NADPH + O2 + H+ + 3-Octaprenyl-4-hydroxybenzoate => 3,4-dihydroxy-5-all-trans-octaprenylbenzoate + H2O + NADP | cytosol | 1.14.13.- | - | -
3-octaprenyl-4,5-dihydroxybenzoate methyltransferase | S-Adenosyl-L-methionine + 3,4-dihydroxy-5-all-trans-octaprenylbenzoate => S-Adenosyl-homocysteine + H+ + 3-(3,7,11,15,19,23-octamethyltetracosa-2,6,10,14,18,22-hexaenyl) -4-hydroxy-5-methoxy-benzoic acid | cytosol | 2.1.1.114 | - | -
RXN-9283 | 3-(3,7,11,15,19,23-octamethyltetracosa-2,6,10,14,18,22-hexaenyl) -4-hydroxy-5-methoxy-benzoic acid + H+ => CO2 + 2-Octaprenyl-6-methoxyphenol | cytosol | 4.1.1.- | - | -

Subsystem: ubiquinol-8 biosynthesis (eukaryotic)